One subsystem of EMBL GEMs Alistipes obesi, a genome-scale metabolic model of Alistipes obesi: 4 reactions and 2 genes.
The model file names no subsystems; reactions are grouped by the subsystem or pathway that their identifiers have in BiGG, VMH, KEGG or MetaCyc, so a group may be only a fragment of its pathway.

- Fumarate + Menaquinol 6 -> Succinate + Menaquinone 6 in the cytosol. FRD5 (EC 1.3.99.1), no gene assigned.
- 2-Oxoglutarate + CoA + H+ + Oxidized ferredoxin -> CO2 + Succinyl-CoA + Reduced ferredoxin in the cytosol. 2-oxoglutarate synthase (rev) (EC 1.2.7.3), no gene assigned.
- ATP + Bicarbonate + Pyruvate -> ADP + H+ + Oxaloacetate + Phosphate in the cytosol. Pyruvate carboxylase (EC 6.4.1.1), no gene assigned.
- NAD+ + Dihydrolipoamide -> H+ + NADH + Lipoamide in the cytosol. Pyruvate dehydrogenase (dihydrolipoamide dehydrogenase) reversible (EC 1.8.1.4), encoded by WP_019129369.1 or WP_081584298.1.

Genes: WP_019129369.1, WP_081584298.1

Subsystem: TCA cycle